Pathway: Biosynthesis of cofactors - Pandoraea pnomenusa RB38 (part 2 of 2)
KEGG pathway ppno01240
Organism: Pandoraea pnomenusa RB38 (Prokaryotes > Bacteria > Betaproteobacteria > Pandoraea)
Projected from a reference pathway through KEGG orthologs, so not all of it need apply to this organism.

Riboflavin biosynthesis, plants and bacteria, GTP => riboflavin/FMN/FAD (module M00125, partly present):
Step 2: 2,5-Diamino-6-(5-phospho-D-ribosylamino)pyrimidin-4(3H)-one => 5-Amino-6-(5'-phosphoribosylamino)uracil. 2,5-Diamino-6-(5-phospho-D-ribosylamino)pyrimidin-4(3H)-one + H2O <=> 5-Amino-6-(5'-phosphoribosylamino)uracil + Ammonia (R03459, EC 3.5.4.26). Catalysed by diaminohydroxyphosphoribosylaminopyrimidine deaminase / 5-amino-6-(5-phosphoribosylamino)uracil reductase: DA70_10720.
Step 3: 5-Amino-6-(5'-phosphoribosylamino)uracil => 5-Amino-6-(5'-phospho-D-ribitylamino)uracil. 5-Amino-6-(5'-phospho-D-ribitylamino)uracil + NADP+ <=> 5-Amino-6-(5'-phosphoribosylamino)uracil + NADPH + H+ (R03458, EC 1.1.1.193). Catalysed by diaminohydroxyphosphoribosylaminopyrimidine deaminase / 5-amino-6-(5-phosphoribosylamino)uracil reductase: DA70_10720.
Step 4: 5-Amino-6-(5'-phospho-D-ribitylamino)uracil => 5-Amino-6-(1-D-ribitylamino)uracil. Reaction R07280. No gene is listed for this step.
Step 5: New starting compound: D-Ribulose 5-phosphate => L-3,4-Dihydroxybutan-2-one 4-phosphate. D-Ribulose 5-phosphate <=> L-3,4-Dihydroxybutan-2-one 4-phosphate + Formate (R07281, EC 4.1.99.12). Catalysed by 3,4-dihydroxy 2-butanone 4-phosphate synthase: DA70_24205; 3,4-dihydroxy 2-butanone 4-phosphate synthase / GTP cyclohydrolase II: DA70_10780.
Step 6: 5-Amino-6-(1-D-ribitylamino)uracil + L-3,4-Dihydroxybutan-2-one 4-phosphate => 6,7-Dimethyl-8-(D-ribityl)lumazine. 5-Amino-6-(1-D-ribitylamino)uracil + L-3,4-Dihydroxybutan-2-one 4-phosphate <=> 6,7-Dimethyl-8-(D-ribityl)lumazine + 2 H2O + Orthophosphate (R04457, EC 2.5.1.78). Catalysed by 6,7-dimethyl-8-ribityllumazine synthase: DA70_10785.
Step 7: 6,7-Dimethyl-8-(D-ribityl)lumazine => Riboflavin. 2 6,7-Dimethyl-8-(D-ribityl)lumazine <=> Riboflavin + 5-Amino-6-(1-D-ribitylamino)uracil (R00066, EC 2.5.1.9). Catalysed by riboflavin synthase: DA70_05945.
Step 8: Riboflavin => FMN. ATP + Riboflavin <=> ADP + FMN (R00549, EC 2.7.1.26). Catalysed by riboflavin kinase / FMN adenylyltransferase: DA70_21430.
Step 9: FMN => FAD. ATP + FMN <=> Diphosphate + FAD (R00161, EC 2.7.7.2). Catalysed by riboflavin kinase / FMN adenylyltransferase: DA70_21430.

De novo pyrimidine biosynthesis, glutamine (+ PRPP) => UMP (module M00051, partly present):
Step 1: L-Glutamine => Carbamoyl phosphate. 2 ATP + L-Glutamine + HCO3- + H2O <=> 2 ADP + Orthophosphate + L-Glutamate + Carbamoyl phosphate (R00575, EC 6.3.5.5). Catalysed by carbamoyl-phosphate synthase large subunit: carB (DA70_00115); carbamoyl-phosphate synthase small subunit: DA70_00105.
Step 2: Carbamoyl phosphate => N-Carbamoyl-L-aspartate. Carbamoyl phosphate + L-Aspartate <=> Orthophosphate + N-Carbamoyl-L-aspartate (R01397, EC 2.1.3.2). Catalysed by aspartate carbamoyltransferase catalytic subunit: pyrB (DA70_19820), DA70_24080.
Step 3: N-Carbamoyl-L-aspartate => (S)-Dihydroorotate. (S)-Dihydroorotate + H2O <=> N-Carbamoyl-L-aspartate (R01993, EC 3.5.2.3). Catalysed by dihydroorotase: DA70_12290, DA70_19825.
Step 4: (S)-Dihydroorotate => Orotate. (S)-Dihydroorotate + Quinone <=> Orotate + Hydroquinone (R01868, EC 1.3.5.2). Catalysed by dihydroorotate dehydrogenase: DA70_06215. Alternatively: (S)-Dihydroorotate + NAD+ <=> Orotate + H+ + NADH (R01869, EC 1.3.1.14). Catalysed by dihydroorotate dehydrogenase electron transfer subunit: DA70_07835; dihydroorotate dehydrogenase (NAD+) catalytic subunit: DA70_07840.
Step 5: Orotate + 5-Phospho-alpha-D-ribose 1-diphosphate => Orotidine 5'-phosphate. Orotidine 5'-phosphate + Diphosphate <=> Orotate + 5-Phospho-alpha-D-ribose 1-diphosphate (R01870, EC 2.4.2.10). Catalysed by orotate phosphoribosyltransferase: DA70_17500.
Step 6: Orotidine 5'-phosphate => UMP. Orotidine 5'-phosphate <=> UMP + CO2 (R00965, EC 4.1.1.23). Catalysed by orotidine-5'-phosphate decarboxylase: pyrF (DA70_19320).

Pimeloyl-ACP biosynthesis, BioC-BioH pathway, malonyl-ACP => pimeloyl-ACP (module M00572, partly present):
Step 1: Malonyl-[acyl-carrier protein] => Malonyl-[acp] methyl ester. S-Adenosyl-L-methionine + Malonyl-[acyl-carrier protein] <=> S-Adenosyl-L-homocysteine + Malonyl-[acp] methyl ester (R09543, EC 2.1.1.197). Catalysed by malonyl-CoA O-methyltransferase: DA70_13865.
Step 2: Malonyl-[acp] methyl ester => 3-Ketoglutaryl-[acp] methyl ester. Malonyl-[acp] methyl ester + Malonyl-[acyl-carrier protein] <=> 3-Ketoglutaryl-[acp] methyl ester + CO2 + Acyl-carrier protein (R10115, EC 2.3.1.179). Catalysed by 3-oxoacyl-[acyl-carrier-protein] synthase II: DA70_20525.
Step 3: 3-Ketoglutaryl-[acp] methyl ester => 3-Hydroxyglutaryl-[acp] methyl ester. 3-Ketoglutaryl-[acp] methyl ester + NADPH + H+ <=> 3-Hydroxyglutaryl-[acp] methyl ester + NADP+ (R10116, EC 1.1.1.100). Catalysed by 3-oxoacyl-[acyl-carrier protein] reductase: DA70_01015, fabG (DA70_02810), DA70_05910, fabG (DA70_09910), fabG (DA70_20515), DA70_20850, DA70_21355, DA70_21915, DA70_22290.
Step 4: 3-Hydroxyglutaryl-[acp] methyl ester => Enoylglutaryl-[acp] methyl ester. 3-Hydroxyglutaryl-[acp] methyl ester <=> Enoylglutaryl-[acp] methyl ester + H2O (R10117, EC 4.2.1.59). Catalysed by 3-hydroxyacyl-[acyl-carrier-protein] dehydratase: fabZ (DA70_05235).
Step 5: Enoylglutaryl-[acp] methyl ester => Glutaryl-[acp] methyl ester. Reaction R10118. No gene is listed for this step.
Step 6: Glutaryl-[acp] methyl ester => 3-Ketopimeloyl-[acp] methyl ester. Glutaryl-[acp] methyl ester + Malonyl-[acyl-carrier protein] <=> 3-Ketopimeloyl-[acp] methyl ester + CO2 + Acyl-carrier protein (R10119, EC 2.3.1.179). Catalysed by 3-oxoacyl-[acyl-carrier-protein] synthase II: DA70_20525.
Step 7: 3-Ketopimeloyl-[acp] methyl ester => 3-Hydroxypimeloyl-[acp] methyl ester. 3-Ketopimeloyl-[acp] methyl ester + NADPH + H+ <=> 3-Hydroxypimeloyl-[acp] methyl ester + NADP+ (R10120, EC 1.1.1.100). Catalysed by 3-oxoacyl-[acyl-carrier protein] reductase: DA70_01015, fabG, DA70_05910, DA70_20850, DA70_21355, DA70_21915, DA70_22290.
Step 8: 3-Hydroxypimeloyl-[acp] methyl ester => Enoylpimeloyl-[acp] methyl ester. 3-Hydroxypimeloyl-[acp] methyl ester <=> Enoylpimeloyl-[acp] methyl ester + H2O (R10121, EC 4.2.1.59). Catalysed by 3-hydroxyacyl-[acyl-carrier-protein] dehydratase: fabZ.
Step 9: Enoylpimeloyl-[acp] methyl ester => Pimeloyl-[acyl-carrier protein] methyl ester. Reaction R10122. No gene is listed for this step.
Step 10: Pimeloyl-[acyl-carrier protein] methyl ester => Pimeloyl-[acyl-carrier protein]. Reaction R09725. No gene is listed for this step.

NAD biosynthesis, tryptophan => quinolinate => NAD (module M00912, partly present):
Step 1: L-Tryptophan => L-Formylkynurenine. L-Tryptophan + Oxygen <=> L-Formylkynurenine (R00678, EC 1.13.11.11). Catalysed by tryptophan 2,3-dioxygenase: DA70_23255.
Step 2: L-Formylkynurenine => L-Kynurenine. L-Formylkynurenine + H2O <=> Formate + L-Kynurenine (R01959, EC 3.5.1.9). Catalysed by arylformamidase: DA70_04010, DA70_18375, DA70_23985; arylformamidase: DA70_23265.
Step 3: L-Kynurenine => 3-Hydroxy-L-kynurenine. Reaction R01960. No gene is listed for this step.
Step 4: 3-Hydroxy-L-kynurenine => 3-Hydroxyanthranilate. 3-Hydroxy-L-kynurenine + H2O <=> 3-Hydroxyanthranilate + L-Alanine (R02668, EC 3.7.1.3). Catalysed by kynureninase: DA70_23260.
Step 5: 3-Hydroxyanthranilate => 2-Amino-3-carboxymuconate semialdehyde. 3-Hydroxyanthranilate + Oxygen <=> 2-Amino-3-carboxymuconate semialdehyde (R02665, EC 1.13.11.6). Catalysed by 3-hydroxyanthranilate 3,4-dioxygenase: DA70_24000.
Step 6: 2-Amino-3-carboxymuconate semialdehyde => Quinolinate. Quinolinate + H2O <=> 2-Amino-3-carboxymuconate semialdehyde (R04293). Non-enzymatic.
Step 7: Quinolinate => Nicotinate D-ribonucleotide. Reaction R03348 (DA70_21460), as in step 3 of module M00115.
Step 8: Nicotinate D-ribonucleotide => Deamino-NAD+. Reaction R03005 (DA70_21875), as in step 4 of module M00115.
Step 9: Deamino-NAD+ => NAD+. Reaction R00257 (nadE), as in step 5 of module M00115.

Thiamine biosynthesis, prokaryotes, AIR (+ DXP/glycine) => TMP/TPP (module M00895, partly present):
Step 1: Sulfur-carrier protein => Adenylyl-[sulfur-carrier protein]. Reaction R07459. No gene is listed for this step.
Step 2: Adenylyl-[sulfur-carrier protein] => Thiocarboxy-[sulfur-carrier protein]. Reaction R07461. No gene is listed for this step.
Step 3: New starting compound: Glycine => Iminoglycine. Glycine + Oxygen <=> Iminoglycine + Hydrogen peroxide (R07463, EC 1.4.3.19). Catalysed by glycine oxidase: DA70_18155.
Step 4: 1-Deoxy-D-xylulose 5-phosphate + Iminoglycine + Thiocarboxy-[sulfur-carrier protein] => 2-[(2R,5Z)-2-Carboxy-4-methylthiazol-5(2H)-ylidene]ethyl phosphate. 1-Deoxy-D-xylulose 5-phosphate + Iminoglycine + Thiocarboxy-[sulfur-carrier protein] <=> 2-[(2R,5Z)-2-Carboxy-4-methylthiazol-5(2H)-ylidene]ethyl phosphate + Sulfur-carrier protein + 2 H2O (R10247, EC 2.8.1.10). Catalysed by thiazole synthase: DA70_18165.
Step 5: 2-[(2R,5Z)-2-Carboxy-4-methylthiazol-5(2H)-ylidene]ethyl phosphate => 2-(2-Carboxy-4-methylthiazol-5-yl)ethyl phosphate. Reaction R09977. No gene is listed for this step.
Step 6: New starting compound: Aminoimidazole ribotide => 4-Amino-2-methyl-5-(phosphooxymethyl)pyrimidine. Aminoimidazole ribotide + S-Adenosyl-L-methionine <=> 4-Amino-2-methyl-5-(phosphooxymethyl)pyrimidine + 5'-Deoxyadenosine + L-Methionine + Formate + CO (R03472, EC 4.1.99.17). Catalysed by phosphomethylpyrimidine synthase: DA70_21725.
Step 7: 4-Amino-2-methyl-5-(phosphooxymethyl)pyrimidine => 4-Amino-5-hydroxymethyl-2-methylpyrimidine diphosphate. ATP + 4-Amino-2-methyl-5-(phosphooxymethyl)pyrimidine <=> ADP + 4-Amino-5-hydroxymethyl-2-methylpyrimidine diphosphate (R04509, EC 2.7.4.7). Catalysed by hydroxymethylpyrimidine/phosphomethylpyrimidine kinase: DA70_05390, DA70_19795.
Step 8: 4-Amino-5-hydroxymethyl-2-methylpyrimidine diphosphate + 2-(2-Carboxy-4-methylthiazol-5-yl)ethyl phosphate => Thiamin monophosphate. 4-Amino-5-hydroxymethyl-2-methylpyrimidine diphosphate + 2-(2-Carboxy-4-methylthiazol-5-yl)ethyl phosphate <=> Thiamin monophosphate + Diphosphate + CO2 (R10712, EC 2.5.1.3). Catalysed by thiamine-phosphate pyrophosphorylase: DA70_24455.
Step 9: Thiamin monophosphate => Thiamin diphosphate. ATP + Thiamin monophosphate <=> ADP + Thiamin diphosphate (R00617, EC 2.7.4.16). Catalysed by thiamine-monophosphate kinase: DA70_19335.

Pyridoxal phosphate biosynthesis, erythrose-4P => pyridoxal-P (module M00124, partly present):
Step 1: D-Erythrose 4-phosphate <=> 4-Phospho-D-erythronate. Reaction R01825. No gene is listed for this step.
Step 2: 4-Phospho-D-erythronate <=> 2-Oxo-3-hydroxy-4-phosphobutanoate. Reaction R04210. No gene is listed for this step.
Step 3: 2-Oxo-3-hydroxy-4-phosphobutanoate <=> O-Phospho-4-hydroxy-L-threonine. O-Phospho-4-hydroxy-L-threonine + 2-Oxoglutarate <=> 2-Oxo-3-hydroxy-4-phosphobutanoate + L-Glutamate (R05085, EC 2.6.1.52). Catalysed by phosphoserine aminotransferase: DA70_10235.
Step 4: O-Phospho-4-hydroxy-L-threonine => 2-Amino-3-oxo-4-phosphonooxybutyrate. O-Phospho-4-hydroxy-L-threonine + NAD+ <=> 2-Amino-3-oxo-4-phosphonooxybutyrate + NADH + H+ (R05681, EC 1.1.1.262). Catalysed by 4-hydroxythreonine-4-phosphate dehydrogenase: pdxA (DA70_19500).
Step 5: 2-Amino-3-oxo-4-phosphonooxybutyrate => 3-Amino-2-oxopropyl phosphate. 2-Amino-3-oxo-4-phosphonooxybutyrate <=> 3-Amino-2-oxopropyl phosphate + CO2 (R07406, EC 1.1.1.262). Catalysed by 4-hydroxythreonine-4-phosphate dehydrogenase: pdxA.
Step 6: 3-Amino-2-oxopropyl phosphate => Pyridoxine phosphate. 3-Amino-2-oxopropyl phosphate + 1-Deoxy-D-xylulose 5-phosphate <=> Pyridoxine phosphate + Orthophosphate + 2 H2O (R05838, EC 2.6.99.2). Catalysed by pyridoxine 5-phosphate synthase: DA70_20580.
Step 7: Pyridoxine phosphate => Pyridoxal phosphate. Pyridoxine phosphate + Oxygen <=> Hydrogen peroxide + Pyridoxal phosphate (R00278, EC 1.4.3.5). Catalysed by pyridoxamine 5'-phosphate oxidase: DA70_23360.

C1-unit interconversion, prokaryotes (module M00140, partly present):
Step 1: Tetrahydrofolate => 5,10-Methylenetetrahydrofolate. 5,10-Methylenetetrahydrofolate + Glycine + H2O <=> Tetrahydrofolate + L-Serine (R00945, EC 2.1.2.1). Catalysed by glycine hydroxymethyltransferase: glyA (DA70_23890).
Step 2: 5,10-Methylenetetrahydrofolate <=> 5,10-Methenyltetrahydrofolate. 5,10-Methylenetetrahydrofolate + NADP+ <=> 5,10-Methenyltetrahydrofolate + NADPH (R01220, EC 1.5.1.5). Catalysed by methylenetetrahydrofolate dehydrogenase (NADP+) / methenyltetrahydrofolate cyclohydrolase: DA70_06305.
Step 3: 5,10-Methenyltetrahydrofolate <=> 10-Formyltetrahydrofolate. 5,10-Methenyltetrahydrofolate + H2O <=> 10-Formyltetrahydrofolate + H+ (R01655, EC 3.5.4.9). Catalysed by methylenetetrahydrofolate dehydrogenase (NADP+) / methenyltetrahydrofolate cyclohydrolase: DA70_06305.
Step 4: 10-Formyltetrahydrofolate => Tetrahydrofolate. Reaction R00943. No gene is listed for this step.

Further reactions:
* Uroporphyrinogen III => Precorrin 2. 2 S-Adenosyl-L-methionine + Uroporphyrinogen III <=> 2 S-Adenosyl-L-homocysteine + Precorrin 2 (R03194, EC 2.1.1.107). Catalysed by uroporphyrin-III C-methyltransferase: DA70_10370, DA70_22605; uroporphyrin-III C-methyltransferase: DA70_24610.
* Sirohydrochlorin => Cobalt-sirohydrochlorin. Sirohydrochlorin + Cobalt ion <=> Cobalt-sirohydrochlorin + 2 H+ (R05807, EC 4.99.1.3). Catalysed by sirohydrochlorin cobaltochelatase: DA70_10355.
* Hydrogenobyrinate a,c diamide => Cob(II)yrinate a,c diamide. Hydrogenobyrinate a,c diamide + Cobalt ion + ATP + H2O <=> Cob(II)yrinate a,c diamide + Orthophosphate + ADP + H+ (R05227, EC 6.6.1.2). Catalysed by cobaltochelatase CobS: DA70_12785; cobaltochelatase CobT: DA70_12780.
* Demethylmenaquinol => Menaquinol. Demethylmenaquinol + S-Adenosyl-L-methionine <=> Menaquinol + S-Adenosyl-L-homocysteine (R09736, EC 2.1.1.163). Catalysed by demethylmenaquinone methyltransferase / 2-methoxy-6-polyprenyl-1,4-benzoquinol methylase: DA70_12415.
* D-Glucose 1-phosphate => UDP-glucose. UTP + D-Glucose 1-phosphate <=> Diphosphate + UDP-glucose (R00289, EC 2.7.7.9). Catalysed by UTP--glucose-1-phosphate uridylyltransferase: DA70_00625.
* UDP-glucose => UDP-glucuronate. UDP-glucose + H2O + 2 NAD+ <=> UDP-glucuronate + 2 NADH + 2 H+ (R00286, EC 1.1.1.22). Catalysed by UDPglucose 6-dehydrogenase: DA70_10180.
* 3-Aminopropanal => beta-Alanine. 3-Aminopropanal + NAD+ + H2O <=> beta-Alanine + NADH + H+ (R00904, EC 1.2.1.3). Catalysed by aldehyde dehydrogenase (NAD+): DA70_05010, DA70_09905, DA70_23920.
* 8-Amino-7-(carboxyamino)nonanoate => Dethiobiotin. 8-Amino-7-(carboxyamino)nonanoate + ATP <=> Dethiobiotin + ADP + Orthophosphate (R12934, EC 6.3.3.3). Catalysed by dethiobiotin synthetase: DA70_14340.
* Chorismate => 4-Amino-4-deoxychorismate. Chorismate + L-Glutamine <=> 4-Amino-4-deoxychorismate + L-Glutamate (R01716, EC 2.6.1.85). Catalysed by para-aminobenzoate synthetase / 4-amino-4-deoxychorismate lyase: DA70_21070.
* 4-Amino-4-deoxychorismate => 4-Aminobenzoate. 4-Amino-4-deoxychorismate <=> 4-Aminobenzoate + Pyruvate (R05553, EC 4.1.3.38). Catalysed by para-aminobenzoate synthetase / 4-amino-4-deoxychorismate lyase: DA70_21070.
* Phylloquinone => Phylloquinol. Phylloquinone + NADH + H+ <=> Phylloquinol + NAD+ (R03816, EC 1.6.5.2). Catalysed by NAD(P)H dehydrogenase (quinone): DA70_20045; NAD(P)H dehydrogenase (quinone): DA70_01835, DA70_21745, DA70_23540.
* Heme => Heme O. Heme + H2O + trans,trans-Farnesyl diphosphate <=> Heme O + Diphosphate (R07411, EC 2.5.1.141). Catalysed by heme o synthase: DA70_13755.
* Heme O => Heme A. Heme O + H2O + 2 Acceptor <=> Heme A + 2 Reduced acceptor (R07412, EC 1.17.99.9). Catalysed by heme a synthase: DA70_13760.
* GTP => 7,8-Dihydroneopterin 3'-triphosphate. GTP + H2O <=> 7,8-Dihydroneopterin 3'-triphosphate + Formate (R00424, EC 3.5.4.16). Catalysed by GTP cyclohydrolase IA: DA70_00885, DA70_01150; GTP cyclohydrolase IB: DA70_00715.
* 7,8-Dihydroneopterin 3'-triphosphate => 6-Pyruvoyltetrahydropterin. 7,8-Dihydroneopterin 3'-triphosphate <=> 6-Pyruvoyltetrahydropterin + Triphosphate (R04286, EC 4.2.3.12). Catalysed by 6-pyruvoyltetrahydropterin/6-carboxytetrahydropterin synthase: DA70_15560.
* 4-Methyl-5-(2-phosphooxyethyl)thiazole + 4-Amino-5-hydroxymethyl-2-methylpyrimidine diphosphate => Thiamin monophosphate. 4-Amino-5-hydroxymethyl-2-methylpyrimidine diphosphate + 4-Methyl-5-(2-phosphooxyethyl)thiazole <=> Diphosphate + Thiamin monophosphate (R03223, EC 2.5.1.3). Catalysed by thiamine-phosphate pyrophosphorylase: DA70_24455.
* Menaquinone => Menaquinol. Menaquinone + H+ + NADH <=> Menaquinol + NAD+ (R02964, EC 1.6.5.2). Catalysed by NAD(P)H dehydrogenase (quinone): DA70_20045; NAD(P)H dehydrogenase (quinone): DA70_01835, DA70_21745, DA70_23540.
* NAD+ => NADP+. ATP + NAD+ <=> ADP + NADP+ (R00104, EC 2.7.1.23). Catalysed by NAD+ kinase: ppnK (DA70_21020).
* Dihydrofolate <=> Folate. Dihydrofolate + NAD+ <=> Folate + NADH + H+ (R02235, EC 1.5.1.3). Catalysed by dihydrofolate reductase: DA70_07615.
* Folate => Tetrahydrofolate. Tetrahydrofolate + 2 NAD+ <=> Folate + 2 NADH + 2 H+ (R00937, EC 1.5.1.3). Catalysed by dihydrofolate reductase: DA70_07615.
* Tetrahydrofolate <=> THF-L-glutamate. ATP + Tetrahydrofolate + L-Glutamate <=> ADP + Orthophosphate + THF-L-glutamate (R00942, EC 6.3.2.17). Catalysed by dihydrofolate synthase / folylpolyglutamate synthase: DA70_06710.
* Folate => Tetrahydrofolate. Tetrahydrofolate + 2 NADP+ <=> Folate + 2 NADPH + 2 H+ (R00940, EC 1.5.1.3). Catalysed by dihydrofolate reductase: DA70_07615.
* Dihydrofolate <=> Folate. Dihydrofolate + NADP+ <=> Folate + NADPH + H+ (R02236, EC 1.5.1.3). Catalysed by dihydrofolate reductase: DA70_07615.
* 4-Amino-5-hydroxymethyl-2-methylpyrimidine => 4-Amino-2-methyl-5-(phosphooxymethyl)pyrimidine. ATP + 4-Amino-5-hydroxymethyl-2-methylpyrimidine <=> ADP + 4-Amino-2-methyl-5-(phosphooxymethyl)pyrimidine (R03471, EC 2.7.1.49). Catalysed by hydroxymethylpyrimidine/phosphomethylpyrimidine kinase: DA70_05390, DA70_19795.
* Enzyme N6-(dihydrolipoyl)lysine <=> Enzyme N6-(lipoyl)lysine. Enzyme N6-(dihydrolipoyl)lysine + NAD+ <=> Enzyme N6-(lipoyl)lysine + NADH + H+ (R07618, EC 1.8.1.4). Catalysed by dihydrolipoyl dehydrogenase: DA70_02270, DA70_06275.
* Pyridoxal <=> Pyridoxal phosphate. ATP + Pyridoxal <=> ADP + Pyridoxal phosphate (R00174, EC 2.7.1.35). Catalysed by pyridoxine kinase: DA70_06055.
* L-Methionine => S-Adenosyl-L-methionine. Orthophosphate + Diphosphate + S-Adenosyl-L-methionine <=> ATP + L-Methionine + H2O (R00177, EC 2.5.1.6). Catalysed by S-adenosylmethionine synthetase: DA70_15275.
* Nicotinamide => Nicotinate. Nicotinamide + H2O <=> Nicotinate + Ammonia (R01268, EC 3.5.1.19). Catalysed by nicotinamidase/pyrazinamidase: DA70_02955.
* Nicotinate => Nicotinate D-ribonucleotide. Nicotinate D-ribonucleotide + Diphosphate + ADP + Orthophosphate <=> Nicotinate + 5-Phospho-alpha-D-ribose 1-diphosphate + ATP + H2O + H+ (R01724, EC 6.3.4.21). Catalysed by nicotinate phosphoribosyltransferase: DA70_20400.
* Cob(I)alamin => Cobamide coenzyme. ATP + Cob(I)alamin <=> Triphosphate + Cobamide coenzyme (R01492, EC 2.5.1.17). Catalysed by cob(I)alamin adenosyltransferase: DA70_20980; cob(I)alamin adenosyltransferase: DA70_10090.
* Pyridoxine <=> Pyridoxine phosphate. ATP + Pyridoxine <=> ADP + Pyridoxine phosphate (R01909, EC 2.7.1.35). Catalysed by pyridoxine kinase: DA70_06055.
* 3-(4-Hydroxyphenyl)pyruvate => Homogentisate. 3-(4-Hydroxyphenyl)pyruvate + Oxygen <=> Homogentisate + CO2 (R02521, EC 1.13.11.27). Catalysed by 4-hydroxyphenylpyruvate dioxygenase: DA70_12930.
* L-Cysteine => [Enzyme]-S-sulfanylcysteine. [Enzyme]-cysteine + L-Cysteine <=> [Enzyme]-S-sulfanylcysteine + L-Alanine (R07460, EC 2.8.1.7). Catalysed by cysteine desulfurase: DA70_07295, DA70_08145, DA70_14705.
* 7,8-Dihydrobiopterin => Tetrahydrobiopterin. Tetrahydrobiopterin + NADP+ <=> 7,8-Dihydrobiopterin + NADPH + H+ (R11765, EC 1.5.1.3). Catalysed by dihydrofolate reductase: DA70_07615.
* THF-polyglutamate <=> THF-polyglutamate. ATP + THF-polyglutamate(n) + L-Glutamate <=> ADP + Orthophosphate + THF-polyglutamate(n+1) (R04241, EC 6.3.2.17). Catalysed by dihydrofolate synthase / folylpolyglutamate synthase: DA70_06710.

Modules complete in this genome:
* Tetrahydrofolate biosynthesis, GTP => THF (M00126)
* Adenine ribonucleotide biosynthesis, IMP => ADP,ATP (M00049)
* Pyrimidine ribonucleotide biosynthesis, UMP => UDP/UTP,CDP/CTP (M00052)
* NAD biosynthesis, aspartate => quinolinate => NAD (M00115)
* Ubiquinone biosynthesis, prokaryotes, chorismate (+ polyprenyl-PP) => ubiquinol (M00117)
* Glutathione biosynthesis, glutamate => glutathione (M00118)
* Pantothenate biosynthesis, valine/L-aspartate => pantothenate (M00119)
* Coenzyme A biosynthesis, pantothenate => CoA (M00120)
* Cobalamin biosynthesis, cobyrinate a,c-diamide => cobalamin (M00122)
* Biotin biosynthesis, pimeloyl-ACP/CoA => biotin (M00123)
* Lipoic acid biosynthesis, plants and bacteria, octanoyl-ACP => dihydrolipoyl-E2/H (M00881)
* Molybdenum cofactor biosynthesis, GTP => molybdenum cofactor (M00880)
